One subsystem of SN12C_Zielinski_2017_core (PhysiCelldFBA/dfba_sbml_models), a genome-scale metabolic model of Homo sapiens: 14 reactions and 12 genes.
The model file names no subsystems; reactions are grouped by the subsystem or pathway that their identifiers have in BiGG, VMH, KEGG or MetaCyc, so a group may be only a fragment of its pathway.

- L-Aspartate + GTP + IMP → N6-(1,2-Dicarboxyethyl)-AMP + GDP + 2 H+ + Phosphate in the cytosol. adenylosuccinate synthase (EC 6.3.4.4), encoded by ADSS2 or ADSS1 or ADSS1.
- 10-Formyltetrahydrofolate + 5-Amino-1-(5-Phospho-D-ribosyl)imidazole-4-carboxamide ⇌ 5-Formamido-1-(5-phospho-D-ribosyl)imidazole-4-carboxamide + 5,6,7,8-Tetrahydrofolate in the cytosol. phosphoribosylaminoimidazolecarboxamide formyltransferase (EC 2.1.2.3), encoded by ATIC.
- H2O + IMP ⇌ 5-Formamido-1-(5-phospho-D-ribosyl)imidazole-4-carboxamide in the cytosol. IMP cyclohydrolase (EC 2.1.2.3, 3.5.4.10), encoded by ATIC.
- 10-Formyltetrahydrofolate + N1-(5-Phospho-D-ribosyl)glycinamide ⇌ N2-Formyl-N1-(5-phospho-D-ribosyl)glycinamide + H+ + 5,6,7,8-Tetrahydrofolate in the cytosol. phosphoribosylglycinamide formyltransferase (EC 2.1.2.2), encoded by GART or GART.
- ATP + N2-Formyl-N1-(5-phospho-D-ribosyl)glycinamide + L-Glutamine + H2O → ADP + 2-(Formamido)-N1-(5-phospho-D-ribosyl)acetamidine + L-Glutamate + H+ + Phosphate in the cytosol. phosphoribosylformylglycinamidine synthase (EC 6.3.5.3), encoded by PFAS.
- ATP + 2-(Formamido)-N1-(5-phospho-D-ribosyl)acetamidine → ADP + 5-amino-1-(5-phospho-D-ribosyl)imidazole + 2 H+ + Phosphate in the cytosol. phosphoribosylaminoimidazole synthase (EC 6.3.3.1), encoded by GART or GART.
- ATP + L-Glutamine + H2O + UTP → ADP + CTP + L-Glutamate + 2 H+ + Phosphate in the cytosol. CTP synthase (glutamine) (EC 6.3.4.2), encoded by CTPS2 or CTPS2.
- (S)-Dihydroorotate + H2O ⇌ N-Carbamoyl-L-aspartate + H+ in the cytosol. dihydroorotase (EC 3.5.2.3), encoded by CAD.
- H2O + IMP + Nicotinamide adenine dinucleotide → H+ + Nicotinamide adenine dinucleotide - reduced + Xanthosine 5'-phosphate in the cytosol. IMP dehydrogenase (EC 1.1.1.205), encoded by IMPDH1 or IMPDH1 or IMPDH2.
- ATP + L-Glutamine + H2O + Xanthosine 5'-phosphate → AMP + L-Glutamate + GMP + 2 H+ + Diphosphate in the cytosol. GMP synthase (EC 6.3.5.2), encoded by GMPS.
- H+ + Orotidine 5'-phosphate → CO2 + UMP in the cytosol. orotidine-5'-phosphate decarboxylase (EC 4.1.1.23), encoded by UMPS.
- Orotidine 5'-phosphate + Diphosphate ⇌ Orotate + 5-Phospho-alpha-D-ribose 1-diphosphate in the cytosol. orotate phosphoribosyltransferase (EC 2.4.2.10), encoded by UMPS.
- L-Glutamine + H2O + 5-Phospho-alpha-D-ribose 1-diphosphate → L-Glutamate + Diphosphate + 5-Phospho-beta-D-ribosylamine in the cytosol. glutamine phosphoribosyldiphosphate amidotransferase (EC 2.4.2.14), encoded by PPAT.
- ATP + Glycine + 5-Phospho-beta-D-ribosylamine ⇌ ADP + N1-(5-Phospho-D-ribosyl)glycinamide + H+ + Phosphate in the cytosol. phosphoribosylglycinamide synthase (EC 6.3.4.13), encoded by GART or GART.

Subsystem: Purine and Pyrimidine Biosynthesis